One subsystem of 2702.178 (emmamglass/bacterialvaginosis_interactions), a genome-scale metabolic model of Gardnerella vaginalis: 8 reactions and 6 genes.
The model file names no subsystems; reactions are grouped by the subsystem or pathway that their identifiers have in BiGG, VMH, KEGG or MetaCyc, so a group may be only a fragment of its pathway.
Identifiers like gvg:HMPREF0421_21152 are KEGG genes, often of other species, which seem to stand in for this genome's matching genes.

- 5-diphosphomevalonate + ATP -> Isopentenyldiphosphate + ADP + Phosphate + CO2 in the cytosol. Atp:(R)-5-Diphosphomevalonate Carboxy-Lyase (Adding Atp; Isopentenyl-Diphosphate-Forming) (EC 4.1.1.33), encoded by gvg:HMPREF0421_21152.
- Isopentenyldiphosphate <-> DMAPP in the cytosol. Isopentenylpyrophosphate Isomerase (EC 5.3.3.2), encoded by gvg:HMPREF0421_21151 or piv:NCTC13079_01562.
- Isopentenyldiphosphate + DMAPP -> PPi + H+ + Geranyldiphosphate in the cytosol. (2E,6E)-farnesyl diphosphate synthetase (EC 2.5.1.1), encoded by gvg:HMPREF0421_20604.
- Geranyldiphosphate + Isopentenyldiphosphate -> Farnesyldiphosphate + PPi + H+ in the cytosol. (2E,6E)-farnesyl diphosphate synthase (EC 2.5.1.10), encoded by gvg:HMPREF0421_20604.
- Isopentenyldiphosphate + Farnesyldiphosphate -> Geranylgeranyl diphosphate + PPi + H+ in the cytosol. Trans,Trans-Farnesyl-Diphosphate:Isopentenyl-Diphosphate Farnesyltranstransferase (EC 2.5.1.29), encoded by gvg:HMPREF0421_20604.
- trans,trans,cis-Geranylgeranyl diphosphate + 7 Isopentenyldiphosphate -> 7 PPi + 7 H+ + Bactoprenyl diphosphate in the cytosol. Di-Trans,Poly-Cis-Decaprenyl-Diphosphate:Isopentenyl-Diphosphate (EC 2.5.1.31), encoded by gvg:HMPREF0421_20508.
- 1-Hydroxy-2-methyl-2-butenyl 4-diphosphate + NADH + H+ -> H2O + NAD + DMAPP in the cytosol. (E)-4-hydroxy-3-methylbut-2-en-1-yl diphosphate reductase (EC 1.17.1.2), encoded by tfr:BR63_04245.
- NADPH + H+ + 1-Hydroxy-2-methyl-2-butenyl 4-diphosphate -> H2O + NADP + Isopentenyldiphosphate in the cytosol. (E)-4-hydroxy-3-methylbut-2-en-1-yl diphosphate reductase (EC 1.17.1.2), encoded by tfr:BR63_04245.

Subsystem: Terpenoid backbone biosynthesis